KBase model GCF_000214375.1: Inorganic Ion Transport and Metabolism
Organism: Treponema primitia ZAS-2
6 reactions and 7 genes.
The model file names no subsystems; reactions are grouped by the subsystem or pathway that their identifiers have in BiGG, VMH, KEGG or MetaCyc, so a group may be only a fragment of its pathway.

reaction | equation | compartment | EC | gene rule | PMID
rxn05516_c0: Cadmium-translocating P-type ATPase | H2O [cytosol] + ATP [cytosol] + Cd2+ [cytosol] -> ADP [cytosol] + Phosphate [cytosol] + H+ [cytosol] + Cd2+ [extracellular space] | several | 3.6.3.3, 3.6.3.46, 3.A.3.-.- | TREPR_RS05475 and TREPR_RS02760 | -
rxn05555_c0: iron (II) transport via ABC system | H2O [cytosol] + ATP [cytosol] + Fe2+ [extracellular space] -> ADP [cytosol] + Phosphate [cytosol] + H+ [cytosol] + Fe2+ [cytosol] | several | - | TREPR_RS16035 | -
rxn05153_c0: sulfate-transporting ATPase | H2O [cytosol] + ATP [cytosol] + Sulfate [extracellular space] -> ADP [cytosol] + Phosphate [cytosol] + Sulfate [cytosol] + H+ [cytosol] | several | 3.6.3.25 | TREPR_RS00110 and TREPR_RS00125 and TREPR_RS00115 and TREPR_RS00120 | -
rxn05195_c0: ATP phosphohydrolase (ferric-ion-transporting) | H2O [cytosol] + ATP [cytosol] + fe3 [extracellular space] -> ADP [cytosol] + Phosphate [cytosol] + H+ [cytosol] + fe3 [cytosol] | several | 3.6.3.30, 7.2.2.e | - | -
rxn10343_c0: Mercury (Hg+2) ABC transporter | H2O [cytosol] + ATP [cytosol] + Hg2+ [cytosol] -> ADP [cytosol] + Phosphate [cytosol] + H+ [cytosol] + Hg2+ [extracellular space] | several | - | TREPR_RS05475 and TREPR_RS02760 | -
rxn05176_c0: thiosulfate transport via ABC system | H2O [cytosol] + ATP [cytosol] + H2S2O3 [extracellular space] -> ADP [cytosol] + Phosphate [cytosol] + H+ [cytosol] + H2S2O3 [cytosol] | several | 3.6.3.25, 7.3.2.d | TREPR_RS00110 or TREPR_RS00125 | -

Genes: TREPR_RS05475, TREPR_RS02760, TREPR_RS16035, TREPR_RS00110, TREPR_RS00125, TREPR_RS00115, TREPR_RS00120